Transport, extracellular in Enterobacteriaceae bacterium 9_2_54FAA (part 2 of 2)
Subsystem of AGORA 1.03 Enterobacteriaceae bacterium 9_2_54FAA, a genome-scale metabolic model of Enterobacteriaceae bacterium 9_2_54FAA. It holds 198 reactions and 233 genes.

98. Glycyl-L-tyrosine transport via ABC system
   ATP [cytosol] + Glycyl-L-tyrosine [extracellular space] + H2O [cytosol] → ADP [cytosol] + Glycyl-L-tyrosine [cytosol] + H+ [cytosol] + phosphate [cytosol]
   Genes: 469613.3.peg.1265 or (469613.3.peg.2410 and 469613.3.peg.2411 and 469613.3.peg.2412 and 469613.3.peg.2414) or 469613.3.peg.2667 or 469613.3.peg.3532 or 469613.3.peg.3831 or 469613.3.peg.957

99. Glycine Reversible Transport via Proton Symport
   Glycine [extracellular space] + H+ [extracellular space] ⇌ Glycine [cytosol] + H+ [cytosol]
   Genes: 469613.3.peg.566

100. glycine reversible transport via sodium symport
   Glycine [extracellular space] + Sodium [extracellular space] ⇌ Glycine [cytosol] + Sodium [cytosol]
   Genes: 469613.3.peg.3156

101. H2O Transport via Diffusion
   H2O [extracellular space] ⇌ H2O [cytosol]

102. h2s transport (diffusion)
   Hydrogen sulfide [extracellular space] ⇌ Hydrogen sulfide [cytosol]

103. hydrogen transport
   Hydrogen [cytosol] ⇌ Hydrogen [extracellular space]

104. Hexadecanoate transport via proton symport
   H+ [extracellular space] + Hexadecanoate (n-C16:0) [extracellular space] → H+ [cytosol] + Hexadecanoate (n-C16:0) [cytosol]
   Genes: 469613.3.peg.1050

105. Fatty Acid Transport via Diffusion
   Hexadecanoate (n-C16:0) [extracellular space] ⇌ Hexadecanoate (n-C16:0) [cytosol]

106. Mercury (Hg+2) ABC transporter
   ATP [cytosol] + H2O [cytosol] + Hg2+ [cytosol] → ADP [cytosol] + H+ [cytosol] + Hg2+ [extracellular space] + phosphate [cytosol]
   Genes: 469613.3.peg.1218 or 469613.3.peg.4202

107. L-histidine transport via ABC system, EC 3.6.3.21
   ATP [cytosol] + H2O [cytosol] + L-histidine [extracellular space] → ADP [cytosol] + H+ [cytosol] + L-histidine [cytosol] + phosphate [cytosol]
   Genes: 469613.3.peg.1003 and 469613.3.peg.1004 and 469613.3.peg.1005 and 469613.3.peg.1006

108. Hypoxanthine transport irreversible
   Hypoxanthine [extracellular space] → Hypoxanthine [cytosol]
   Genes: 469613.3.peg.4000

109. L-isoleucine transport via ABC system
   ATP [cytosol] + H2O [cytosol] + L-isoleucine [extracellular space] → ADP [cytosol] + H+ [cytosol] + L-isoleucine [cytosol] + phosphate [cytosol]
   Genes: 469613.3.peg.3915 and 469613.3.peg.3916 and 469613.3.peg.3917 and 469613.3.peg.3918

110. L-isoleucine reversible transport via proton symport
   H+ [extracellular space] + L-isoleucine [extracellular space] ⇌ H+ [cytosol] + L-isoleucine [cytosol]
   Genes: 469613.3.peg.1413 or 469613.3.peg.214 or 469613.3.peg.855

111. Inosine Transport in via Proton Symport, Reversible
   H+ [extracellular space] + Inosine [extracellular space] ⇌ H+ [cytosol] + Inosine [cytosol]
   Genes: 469613.3.peg.3078 or 469613.3.peg.506

112. L-leucine transport via ABC system
   ATP [cytosol] + H2O [cytosol] + L-leucine [extracellular space] → ADP [cytosol] + H+ [cytosol] + L-leucine [cytosol] + phosphate [cytosol]
   Genes: 469613.3.peg.3915 and 469613.3.peg.3916 and 469613.3.peg.3917 and 469613.3.peg.3918 and 469613.3.peg.3920

113. L-leucine reversible transport via proton symport
   H+ [extracellular space] + L-leucine [extracellular space] ⇌ H+ [cytosol] + L-leucine [cytosol]
   Genes: 469613.3.peg.1413 or 469613.3.peg.214 or 469613.3.peg.855

114. L-Lactate Reversible Transport via Proton Symport
   H+ [extracellular space] + (S)-lactate [extracellular space] ⇌ H+ [cytosol] + (S)-lactate [cytosol]
   Genes: 469613.3.peg.303

115. na1[c]/malate symporter
   (S)-malate(2-) [extracellular space] + Sodium [extracellular space] ⇌ (S)-malate(2-) [cytosol] + Sodium [cytosol]
   Genes: 469613.3.peg.1674

116. maltohexaose transport via ABC system
   ATP [cytosol] + H2O [cytosol] + Maltohexaose [extracellular space] → ADP [cytosol] + H+ [cytosol] + Maltohexaose [cytosol] + phosphate [cytosol]
   Genes: 469613.3.peg.2733 and 469613.3.peg.2734 and 469613.3.peg.2735 and 469613.3.peg.2736 and 469613.3.peg.2737

117. Maltotriose transport via ABC system, EC 3.6.3
   ATP [cytosol] + H2O [cytosol] + maltotriose [extracellular space] → ADP [cytosol] + H+ [cytosol] + maltotriose [cytosol] + phosphate [cytosol]
   Genes: 469613.3.peg.2733 and 469613.3.peg.2734 and 469613.3.peg.2735 and 469613.3.peg.2736 and 469613.3.peg.2737

118. maltose transport via ABC system, EC 3.6.3.19
   ATP [cytosol] + H2O [cytosol] + Maltose [extracellular space] → ADP [cytosol] + H+ [cytosol] + Maltose [cytosol] + phosphate [cytosol]
   Genes: 469613.3.peg.2733 and 469613.3.peg.2734 and 469613.3.peg.2735 and 469613.3.peg.2736 and 469613.3.peg.2737

119. maltose transport via PEP:Pyr PTS
   Maltose [extracellular space] + Phosphoenolpyruvate [cytosol] → Maltose 6-phosphate [cytosol] + pyruvate [cytosol]
   Genes: (469613.3.peg.1151 and 469613.3.peg.2191) or (469613.3.peg.1151 and 469613.3.peg.3541) or (469613.3.peg.1151 and 469613.3.peg.78) or (469613.3.peg.2191 and 469613.3.peg.3861) or (469613.3.peg.2191 and 469613.3.peg.4214) or (469613.3.peg.2191 and 469613.3.peg.489) or 469613.3.peg.2737 or (469613.3.peg.3541 and 469613.3.peg.3861) or (469613.3.peg.3541 and 469613.3.peg.4214) or (469613.3.peg.3541 and 469613.3.peg.489) or (469613.3.peg.3861 and 469613.3.peg.78) or (469613.3.peg.4214 and 469613.3.peg.78) or (469613.3.peg.489 and 469613.3.peg.78)

120. L malate transport in via proton symport
   H+ [extracellular space] + (S)-malate(2-) [extracellular space] → H+ [cytosol] + (S)-malate(2-) [cytosol]
   Genes: 469613.3.peg.1674

121. D-mannose transport via PEP:Pyr PTS
   D-Mannose [extracellular space] + Phosphoenolpyruvate [cytosol] → D-Mannose 6-phosphate [cytosol] + pyruvate [cytosol]
   Genes: (469613.3.peg.1151 and 469613.3.peg.2303 and 469613.3.peg.2304) or (469613.3.peg.1151 and 469613.3.peg.3861 and 469613.3.peg.4214 and 469613.3.peg.489 and 469613.3.peg.580 and 469613.3.peg.581 and 469613.3.peg.582 and 469613.3.peg.583) or (469613.3.peg.1151 and 469613.3.peg.580 and 469613.3.peg.581 and 469613.3.peg.582) or (469613.3.peg.2303 and 469613.3.peg.2304 and 469613.3.peg.2305 and 469613.3.peg.489) or (469613.3.peg.2303 and 469613.3.peg.2304 and 469613.3.peg.3861) or (469613.3.peg.2303 and 469613.3.peg.2304 and 469613.3.peg.4214) or (469613.3.peg.3861 and 469613.3.peg.580 and 469613.3.peg.581 and 469613.3.peg.582) or (469613.3.peg.4214 and 469613.3.peg.580 and 469613.3.peg.581 and 469613.3.peg.582)

122. Melibiose transport in via symport, reversible
   H+ [extracellular space] + Melibiose [extracellular space] ⇌ H+ [cytosol] + Melibiose [cytosol]
   Genes: 469613.3.peg.2793

123. L-methionyl-L-alanine transport via ABC system
   ATP [cytosol] + H2O [cytosol] + L-methionyl-L-alanine [extracellular space] → ADP [cytosol] + H+ [cytosol] + L-methionyl-L-alanine [cytosol] + phosphate [cytosol]
   Genes: 469613.3.peg.1265 or (469613.3.peg.2410 and 469613.3.peg.2411 and 469613.3.peg.2412 and 469613.3.peg.2414) or 469613.3.peg.2667 or 469613.3.peg.3532 or 469613.3.peg.3831 or 469613.3.peg.957

124. D-methionine transport via ABC system
   ATP [cytosol] + H2O [cytosol] + D-Methionine [extracellular space] → ADP [cytosol] + H+ [cytosol] + D-Methionine [cytosol] + phosphate [cytosol]
   Genes: 469613.3.peg.3319 and 469613.3.peg.3320 and 469613.3.peg.464

125. L-methionine S-oxide transport via ABC system
   ATP [cytosol] + H2O [cytosol] + L-Methionine Sulfoxide [extracellular space] → ADP [cytosol] + H+ [cytosol] + L-Methionine Sulfoxide [cytosol] + phosphate [cytosol]
   Genes: 469613.3.peg.3319 and 469613.3.peg.3320 and 469613.3.peg.464

126. L-methionine-S-oxide reductase, reversible
   L-Methionine Sulfoxide + Reduced thioredoxin ⇌ H2O + L-methionine + Oxidized thioredoxin  (cytosol)
   Genes: 469613.3.peg.2914

127. L-methionine R-oxide transport via ABC system
   ATP [cytosol] + H2O [cytosol] + L-methionine-R-sulfoxide [extracellular space] → ADP [cytosol] + H+ [cytosol] + L-methionine-R-sulfoxide [cytosol] + phosphate [cytosol]
   Genes: 469613.3.peg.3319 and 469613.3.peg.3320 and 469613.3.peg.464

128. L-methionine transport via ABC system
   ATP [cytosol] + H2O [cytosol] + L-methionine [extracellular space] → ADP [cytosol] + H+ [cytosol] + L-methionine [cytosol] + phosphate [cytosol]
   Genes: 469613.3.peg.3319 and 469613.3.peg.3320 and 469613.3.peg.464

129. mannitol transport via PEP:Pyr PTS
   D-Mannitol [extracellular space] + Phosphoenolpyruvate [cytosol] → D-Mannitol 1-phosphate [cytosol] + pyruvate [cytosol]
   Genes: (469613.3.peg.1151 and 469613.3.peg.4027) or (469613.3.peg.3861 and 469613.3.peg.4027) or (469613.3.peg.4027 and 469613.3.peg.4214) or (469613.3.peg.4027 and 469613.3.peg.489)

130. manganese transport in via proton symport
   H+ [extracellular space] + Mn2+ [extracellular space] → H+ [cytosol] + Mn2+ [cytosol]
   Genes: 469613.3.peg.507

131. Nicotinic acid transport by proton symport reversible
   H+ [cytosol] + Nicotinate [cytosol] ⇌ H+ [extracellular space] + Nicotinate [extracellular space]

132. sodium transport out via proton antiport
   H+ [extracellular space] + Sodium [cytosol] → H+ [cytosol] + Sodium [extracellular space]
   Genes: 469613.3.peg.1733 or 469613.3.peg.2728

133. Transport of Ammonium ion
   Ammonium [extracellular space] ⇌ Ammonium [cytosol]
   Genes: 469613.3.peg.1257 or 469613.3.peg.3800

134. NMN permease
   NMN [extracellular space] → NMN [cytosol]
   Genes: 469613.3.peg.414

135. nitrate transport via ABC system
   ATP [cytosol] + H2O [cytosol] + Nitrate [extracellular space] → ADP [cytosol] + H+ [cytosol] + Nitrate [cytosol] + phosphate [cytosol]
   Genes: ENTCAN_06458 and ENTCAN_06456 and ENTCAN_06455

136. nitrate transport in via proton symport
   H+ [extracellular space] + Nitrate [extracellular space] → H+ [cytosol] + Nitrate [cytosol]
   Genes: 469613.3.peg.1183 or 469613.3.peg.3588

137. O2 Transport (Diffusion)
   O2 [extracellular space] ⇌ O2 [cytosol]

138. Octadecanoate transport via proton symport
   H+ [extracellular space] + octadecanoate (n-C18:0) [extracellular space] → H+ [cytosol] + octadecanoate (n-C18:0) [cytosol]
   Genes: 469613.3.peg.1050

139. Fatty Acid Transport via Diffusion
   octadecanoate (n-C18:0) [extracellular space] ⇌ octadecanoate (n-C18:0) [cytosol]

140. Oxalate secretion by diffusion
   oxalate(2-) [cytosol] → oxalate(2-) [extracellular space]

141. Lead (Pb+2) ABC transporter
   ATP [cytosol] + H2O [cytosol] + Lead [cytosol] → ADP [cytosol] + H+ [cytosol] + Lead [extracellular space] + phosphate [cytosol]
   Genes: 469613.3.peg.1218 or 469613.3.peg.4202

142. L-phenylalanine reversible transport via proton symport
   H+ [extracellular space] + L-phenylalanine [extracellular space] ⇌ H+ [cytosol] + L-phenylalanine [cytosol]
   Genes: 469613.3.peg.1631 or 469613.3.peg.1889

143. phosphate transport via ABC system, EC 3.6.3.27
   ATP [cytosol] + H2O [cytosol] + phosphate [extracellular space] → ADP [cytosol] + H+ [cytosol] + 2 phosphate [cytosol]
   Genes: (469613.3.peg.1133 and 469613.3.peg.1134 and 469613.3.peg.1136 and 469613.3.peg.1141) or (469613.3.peg.1133 and 469613.3.peg.1134 and 469613.3.peg.1136 and 469613.3.peg.1141 and 469613.3.peg.3990 and 469613.3.peg.3991 and 469613.3.peg.3992 and 469613.3.peg.3993)

144. Transport of Orthophosphate
   H+ [extracellular space] + phosphate [extracellular space] ⇌ H+ [cytosol] + phosphate [cytosol]
   Genes: (469613.3.peg.2811 and 469613.3.peg.3785) or 469613.3.peg.3047

145. Pantothenate sodium symporter
   Sodium [extracellular space] + (R)-Pantothenate [extracellular space] → Sodium [cytosol] + (R)-Pantothenate [cytosol]
   Genes: 469613.3.peg.3577

146. Diphosphate export via proton symport
   H+ [cytosol] + Diphosphate [cytosol] → H+ [extracellular space] + Diphosphate [extracellular space]
   Genes: (469613.3.peg.2811 and 469613.3.peg.3785) or 469613.3.peg.3047

147. 3-phenylpropionate transport via proton symport, reversible
   H+ [extracellular space] + Phenylpropanoate [extracellular space] ⇌ H+ [cytosol] + Phenylpropanoate [cytosol]
   Genes: 469613.3.peg.1206

148. Putrescine-ABC transport, EC 3.6.3.31
   ATP [cytosol] + H2O [cytosol] + Putrescine [extracellular space] → ADP [cytosol] + H+ [cytosol] + phosphate [cytosol] + Putrescine [cytosol]
   Genes: (469613.3.peg.10 and 469613.3.peg.11 and 469613.3.peg.12 and 469613.3.peg.628 and 469613.3.peg.629 and 469613.3.peg.630 and 469613.3.peg.9) or (469613.3.peg.2397 and 469613.3.peg.2398 and 469613.3.peg.2399 and 469613.3.peg.2402 and 469613.3.peg.628 and 469613.3.peg.629 and 469613.3.peg.630)

149. putrescine transport in via proton symport
   H+ [extracellular space] + Putrescine [extracellular space] → H+ [cytosol] + Putrescine [cytosol]
   Genes: 469613.3.peg.2775

150. Transport of Pyridoxamine via Diffusion
   Pyridoxamine [extracellular space] ⇌ Pyridoxamine [cytosol]
   Genes: 469613.3.peg.1123 or 469613.3.peg.197

151. Transport of Pyridoxine via Diffusion
   Pyridoxine [extracellular space] ⇌ Pyridoxine [cytosol]
   Genes: 469613.3.peg.1123 or 469613.3.peg.197

152. Transport of Pyridoxal
   Pyridoxal [extracellular space] ⇌ Pyridoxal [cytosol]
   Genes: 469613.3.peg.1123 or 469613.3.peg.197

153. L-rhamnose transport via proton symport
   H+ [extracellular space] + L-Rhamnose [extracellular space] ⇌ H+ [cytosol] + L-Rhamnose [cytosol]
   Genes: 469613.3.peg.322

154. salicin transport via PEP:Pyr PTS
   Phosphoenolpyruvate [cytosol] + Salicin [extracellular space] → pyruvate [cytosol] + Salicin 6-phosphate [cytosol]
   Genes: (469613.3.peg.1151 and 469613.3.peg.3594) or (469613.3.peg.3594 and 469613.3.peg.3861) or (469613.3.peg.3594 and 469613.3.peg.4214) or (469613.3.peg.3594 and 469613.3.peg.489)

155. L-serine reversible transport via proton symport
   H+ [extracellular space] + L-serine [extracellular space] ⇌ H+ [cytosol] + L-serine [cytosol]
   Genes: 469613.3.peg.2036 or 469613.3.peg.291 or 469613.3.peg.2956 or 469613.3.peg.566 or 469613.3.peg.612

156. spermidine transport via ABC system, EC 3.6.3.31
   ATP [cytosol] + H2O [cytosol] + Spermidine [extracellular space] → ADP [cytosol] + H+ [cytosol] + phosphate [cytosol] + Spermidine [cytosol]
   Genes: (469613.3.peg.10 and 469613.3.peg.11 and 469613.3.peg.12 and 469613.3.peg.628 and 469613.3.peg.629 and 469613.3.peg.630 and 469613.3.peg.9) or (469613.3.peg.2397 and 469613.3.peg.2398 and 469613.3.peg.2399 and 469613.3.peg.2402 and 469613.3.peg.628 and 469613.3.peg.629 and 469613.3.peg.630)

157. sucrose transport via PEP:Pyr PTS
   Phosphoenolpyruvate [cytosol] + Sucrose [extracellular space] → pyruvate [cytosol] + Sucrose 6-phosphate [cytosol]
   Genes: (469613.3.peg.1075 and 469613.3.peg.1151) or (469613.3.peg.1075 and 469613.3.peg.3861) or (469613.3.peg.1075 and 469613.3.peg.4214) or (469613.3.peg.1075 and 469613.3.peg.489)

158. taurine transport via ABC system, EC 3.6.3.36
   ATP [cytosol] + H2O [cytosol] + Taurine [extracellular space] → ADP [cytosol] + H+ [cytosol] + phosphate [cytosol] + Taurine [cytosol]
   Genes: 469613.3.peg.3703 and 469613.3.peg.3704 and 469613.3.peg.3705

159. Thymidine Transport in via Proton Symport Reversible
   H+ [extracellular space] + Thymidine [extracellular space] ⇌ H+ [cytosol] + Thymidine [cytosol]
   Genes: 469613.3.peg.3078 or 469613.3.peg.506

160. thiamine transport via ABC system
   ATP [cytosol] + H2O [cytosol] + Thiamin [extracellular space] → ADP [cytosol] + H+ [cytosol] + phosphate [cytosol] + Thiamin [cytosol]
   Genes: 469613.3.peg.1680 and 469613.3.peg.1681 and 469613.3.peg.1682

161. Thiamine Transport in via Proton Antiport
   H+ [cytosol] + Thiamin [extracellular space] ⇌ H+ [extracellular space] + Thiamin [cytosol]
   Genes: 469613.3.peg.2962

162. L-threonine reversible transport via proton symport
   H+ [extracellular space] + L-threonine [extracellular space] ⇌ H+ [cytosol] + L-threonine [cytosol]
   Genes: 469613.3.peg.3847

163. trehalose transport via PEP:Pyr PTS, EC 2.7.1.69
   Phosphoenolpyruvate [cytosol] + Trehalose [extracellular space] → pyruvate [cytosol] + alpha,alpha-Trehalose 6-phosphate [cytosol]
   Genes: (469613.3.peg.1151 and 469613.3.peg.3537) or (469613.3.peg.3537 and 469613.3.peg.3861) or (469613.3.peg.3537 and 469613.3.peg.4214) or (469613.3.peg.3537 and 469613.3.peg.489)

164. L-tryptophan reversible transport via proton symport
   H+ [extracellular space] + L-tryptophan [extracellular space] ⇌ H+ [cytosol] + L-tryptophan [cytosol]
   Genes: 469613.3.peg.1631 or 469613.3.peg.1889 or 469613.3.peg.576

165. thiosulfate transport via ABC system, EC 3.6.3.25
   ATP [cytosol] + H2O [cytosol] + thiosulfate(2-) [extracellular space] → ADP [cytosol] + H+ [cytosol] + phosphate [cytosol] + thiosulfate(2-) [cytosol]
   Genes: 469613.3.peg.482 and 469613.3.peg.485

166. Tetradecanoate transport via proton symport
   H+ [extracellular space] + tetradecanoate (n-C14:0) [extracellular space] → H+ [cytosol] + tetradecanoate (n-C14:0) [cytosol]
   Genes: 469613.3.peg.1050

167. Tetradecanoate (Transport)
   tetradecanoate (n-C14:0) [extracellular space] ⇌ tetradecanoate (n-C14:0) [cytosol]

168. Tyramine transport in via proton symport reversible
   H+ [extracellular space] + tyraminium [extracellular space] ⇌ H+ [cytosol] + tyraminium [cytosol]

169. L-tyrosine reversible transport via proton symport
   H+ [extracellular space] + L-tyrosine [extracellular space] ⇌ H+ [cytosol] + L-tyrosine [cytosol]
   Genes: 469613.3.peg.1631 or 469613.3.peg.1889 or 469613.3.peg.915

170. uracil transport in via proton symport
   H+ [extracellular space] + uracil [extracellular space] → H+ [cytosol] + uracil [cytosol]
   Genes: 469613.3.peg.1194 or 469613.3.peg.2962

171. Urea Transport via Facilitate Diffusion
   Urea [extracellular space] ⇌ Urea [cytosol]

172. Uridine Transport in via Proton Symport Reversible
   H+ [extracellular space] + Uridine [extracellular space] ⇌ H+ [cytosol] + Uridine [cytosol]
   Genes: 469613.3.peg.3078 or 469613.3.peg.506

173. L-valine transport via ABC system
   ATP [cytosol] + H2O [cytosol] + L-valine [extracellular space] → ADP [cytosol] + H+ [cytosol] + phosphate [cytosol] + L-valine [cytosol]
   Genes: 469613.3.peg.3915 and 469613.3.peg.3916 and 469613.3.peg.3917 and 469613.3.peg.3918

174. L-valine reversible transport via proton symport
   H+ [extracellular space] + L-valine [extracellular space] ⇌ H+ [cytosol] + L-valine [cytosol]
   Genes: 469613.3.peg.1413 or 469613.3.peg.214 or 469613.3.peg.855

175. D-Xylose Reversible Transport
   aldehydo-D-xylose [extracellular space] ⇌ aldehydo-D-xylose [cytosol]
   Genes: 469613.3.peg.1474 or 469613.3.peg.3107 or 469613.3.peg.3587 or 469613.3.peg.3867 or 469613.3.peg.3887

176. zinc transport via ABC system, EC 3.6.3.5
   ATP [cytosol] + H2O [cytosol] + Zinc [extracellular space] → ADP [cytosol] + H+ [cytosol] + phosphate [cytosol] + Zinc [cytosol]
   Genes: 469613.3.peg.1899 and 469613.3.peg.1900 and 469613.3.peg.1901

177. Major Facilitator (Mfs) Tcdb:2.A.18.6.3
   L-glutamate(1-) [extracellular space] + Sodium [extracellular space] → L-glutamate(1-) [cytosol] + Sodium [cytosol]
   Genes: 469613.3.peg.2731 or 469613.3.peg.4042

178. Major Facilitator(MFS) TCDB:2.A.1.14.6
   Chloride [extracellular space] ⇌ Chloride [cytosol]

179. Lysine/Cadaverine antiporter
   1,5-Diaminopentane [cytosol] + H+ [extracellular space] + L-lysinium(1+) [extracellular space] ⇌ 1,5-Diaminopentane [extracellular space] + H+ [cytosol] + L-lysinium(1+) [cytosol]
   Genes: 469613.3.peg.1538 or 469613.3.peg.2401 or 469613.3.peg.2849

180. L-lysine reversible transport via proton symport
   H+ [extracellular space] + L-lysinium(1+) [extracellular space] ⇌ H+ [cytosol] + L-lysinium(1+) [cytosol]
   Genes: 469613.3.peg.2647 or 469613.3.peg.3527

181. L-lysine transport out via proton antiport (cytoplasm to extracellular)
   H+ [extracellular space] + L-lysinium(1+) [cytosol] → H+ [cytosol] + L-lysinium(1+) [extracellular space]
   Genes: 469613.3.peg.3706

182. Copper transport via ABC system, EC 3.6.3.4
   ATP [cytosol] + Cu2+ [extracellular space] + H2O [cytosol] → ADP [cytosol] + Cu2+ [cytosol] + H+ [cytosol] + phosphate [cytosol]
   Genes: 469613.3.peg.1218 or 469613.3.peg.4202

183. Copper export via ATPase, EC 3.6.3, 3.6.3.4
   ATP [cytosol] + Cu2+ [cytosol] + H2O [cytosol] → ADP [cytosol] + Cu2+ [extracellular space] + H+ [cytosol] + phosphate [cytosol]
   Genes: 469613.3.peg.1218 or 469613.3.peg.4202

184. H+/K+ Gastric/Non-Gastric P-ATPase And ABC ATPase, EC 3.6.3.10, 3.6.3.12
   ATP [cytosol] + H2O [cytosol] + potassium [extracellular space] → ADP [cytosol] + H+ [extracellular space] + potassium [cytosol] + phosphate [cytosol]
   Genes: 469613.3.peg.374 and 469613.3.peg.375 and 469613.3.peg.376

185. potassium transport via uniport reversible (facilitated diffusion)
   potassium [extracellular space] ⇌ potassium [cytosol]
   Genes: 469613.3.peg.1244 or 469613.3.peg.2660 or 469613.3.peg.2875 or 469613.3.peg.767

186. potassium proton antiporter irreversible
   H+ [extracellular space] + potassium [cytosol] → H+ [cytosol] + potassium [extracellular space]
   Genes: (469613.3.peg.3651 and 469613.3.peg.3652) or 469613.3.peg.4238

187. magnesium transport via ABC system, EC 3.6.3.2
   ATP [cytosol] + H2O [cytosol] + magnesium [extracellular space] → ADP [cytosol] + H+ [cytosol] + magnesium [cytosol] + phosphate [cytosol]

188. magnesium transport in/out via permease (no H+)
   magnesium [cytosol] ⇌ magnesium [extracellular space]
   Genes: 469613.3.peg.1416 or 469613.3.peg.4180 or 469613.3.peg.890

189. nitrite transport in via proton symport, reversible
   H+ [extracellular space] + Nitrite [extracellular space] ⇌ H+ [cytosol] + Nitrite [cytosol]
   Genes: 469613.3.peg.1183 or 469613.3.peg.3588

190. nitrate transport in via nitrite antiport
   Nitrite [cytosol] + Nitrate [extracellular space] → Nitrite [extracellular space] + Nitrate [cytosol]
   Genes: ENTCAN_06448 or ENTCAN_06183

191. L-proline transport via ABC system
   ATP [cytosol] + H2O [cytosol] + L-proline [extracellular space] → ADP [cytosol] + H+ [cytosol] + phosphate [cytosol] + L-proline [cytosol]
   Genes: 469613.3.peg.560 and 469613.3.peg.562

192. L-Proline Reversible Transport via Proton Symport
   H+ [extracellular space] + L-proline [extracellular space] ⇌ H+ [cytosol] + L-proline [cytosol]
   Genes: 469613.3.peg.1740 or 469613.3.peg.2002 or 469613.3.peg.2472

193. L-proline export via diffusion
   L-proline [cytosol] → L-proline [extracellular space]
   Genes: 469613.3.peg.1740 or 469613.3.peg.2002 or 469613.3.peg.2472

194. Na+/Proline-L Symporter
   Sodium [extracellular space] + L-proline [extracellular space] → Sodium [cytosol] + L-proline [cytosol]
   Genes: 469613.3.peg.2529

195. D-ribose transport out via ABC system
   ATP [cytosol] + H2O [cytosol] + D-ribose [cytosol] → ADP [cytosol] + H+ [cytosol] + phosphate [cytosol] + D-ribose [extracellular space]
   Genes: 469613.3.peg.155 and 469613.3.peg.3966 and 469613.3.peg.3967 and 469613.3.peg.3968 and 469613.3.peg.3969

196. D-ribose transport via ABC system, EC 3.6.3.17
   ATP [cytosol] + H2O [cytosol] + D-ribose [extracellular space] → ADP [cytosol] + H+ [cytosol] + phosphate [cytosol] + D-ribose [cytosol]
   Genes: 469613.3.peg.155 and 469613.3.peg.3966 and 469613.3.peg.3967 and 469613.3.peg.3968 and 469613.3.peg.3969

197. sulfate transport in via proton symport
   H+ [extracellular space] + sulfate [extracellular space] ⇌ H+ [cytosol] + sulfate [cytosol]

198. Active Transport
   ATP [cytosol] + H2O [cytosol] + sulfate [cytosol] → ADP [cytosol] + H+ [cytosol] + phosphate [cytosol] + sulfate [extracellular space]
   Genes: (469613.3.peg.482 and 469613.3.peg.483 and 469613.3.peg.484 and 469613.3.peg.485) or 469613.3.peg.492